Sulfur metabolism in Pseudomonas putida KT2440
Subsystem of IJN1463EXP_duplicated (brsynth/damn_library), a genome-scale metabolic model of Pseudomonas putida KT2440. It holds 8 reactions and 8 genes.
The model file names no subsystems; reactions are grouped by the subsystem or pathway that their identifiers have in BiGG, VMH, KEGG or MetaCyc, so a group may be only a fragment of its pathway.

1. Adenosine 5'-phosphosulfate reductase;, EC 1.8.4.10
   Adenosine 5'-phosphosulfate + Reduced thioredoxin -> AMP + 2 H+ + Sulfite + Oxidized thioredoxin  (cytosol)
   Genes: (cysH [PP_2328] and trx [PP_0510]) or (cysH [PP_2328] and trxC [PP_5069]) or (cysH [PP_2328] and trxA [PP_5215])

2. Adenosine 5  phosphosulfate reductase
   Adenosine 5'-phosphosulfate + Glutaredoxin (reduced) -> AMP + Glutaredoxin (oxidized) + 2 H+ + Sulfite  (cytosol)
   Genes: (cysH [PP_2328] and grxC [PP_5054]) or (cysH [PP_2328] and grx [PP_2958])

3. FMNH2 dependent monooxygenase  pentanesulfonate
   Reduced FMN + O2 + Pentanesulfonate -> FMN + H2O + H+ + Pentanal + Sulfite  (cytosol)
   Genes: ssuD [PP_0238]

4. FMNH2 dependent dimethylsulfone monooxygenase
   Dimethyl sulfone + 2 Reduced FMN + 2 O2 -> Formaldehyde + 2 FMN + 2 H2O + H+ + Methanesulfonate  (cytosol)
   Genes: PP_2765

5. Metanesulfonate reductase  NADPH2, EC 1.8.2.2
   4 H+ + Methanesulfonate + 3 Nicotinamide adenine dinucleotide phosphate - reduced -> Methanethiol + 3 H2O + 3 Nicotinamide adenine dinucleotide phosphate  (cytosol)

6. Metanesulfonate reductase  NADPH2, EC 1.8.2.2
   Methanethiol + 3 H2O + 3 Nicotinamide adenine dinucleotide phosphate -> 4 H+ + Methanesulfonate + 3 Nicotinamide adenine dinucleotide phosphate - reduced  (cytosol)

7. FMNH2 dependent monooxygenase
   Reduced FMN + O2 + Taurine -> Aminoacetaldehyde + FMN + H2O + H+ + Sulfite  (cytosol)
   Genes: ssuD [PP_0238]

8. Aminoacetaldehyde oxidation
   Aminoacetaldehyde + H2O + Nicotinamide adenine dinucleotide -> Glycine + 2 H+ + Nicotinamide adenine dinucleotide - reduced  (cytosol)

Genes: cysH, trx, trxC, trxA, grxC, grx, ssuD, PP_2765